Drug metabolism - cytochrome P450 in Lactiplantibacillus plantarum
Subsystem of Lactobacillus plantarum strain Zhang-LL (Tjmoutinho/Lactobacillus), a genome-scale metabolic model of Lactiplantibacillus plantarum. It holds 3 reactions and 5 genes.
The model file names no subsystems; reactions are grouped by the subsystem or pathway that their identifiers have in BiGG, VMH, KEGG or MetaCyc, so a group may be only a fragment of its pathway.

reaction | equation | compartment | EC | gene rule | PMID
rxn11838_c: 4-hydroxy-5-phenyltetrahydro-1,3-oxazin-2-one:NAD+ oxidoreductase | NAD + 4-Hydroxy-5-phenyltetrahydro-1,3-oxazin-2-one <=> NADH + H+ + 5-Phenyl-1,3-oxazinane-2,4-dione | cytosol | 1.1.1.1 | 1590_._185_._peg_._1305 or 1590_._185_._peg_._2358 or 1590_._185_._peg_._2498 or 1590_._185_._peg_._2881 or 1590_._185_._peg_._293 | -
rxn11809_c: alcophosphamide:NAD+ oxidoreductase | NADH + H+ + Aldophosphamide <=> NAD + Alcophosphamide | cytosol | 1.1.1.1 | 1590_._185_._peg_._1305 or 1590_._185_._peg_._2358 or 1590_._185_._peg_._2498 or 1590_._185_._peg_._2881 or 1590_._185_._peg_._293 | -
rxn11834_c: 2-phenyl-1,3-propanediol monocarbamate:NAD+ oxidoreductase | NAD + 2-Phenyl-1,3-propanediol monocarbamate <=> NADH + H+ + 3-Carbamoyl-2-phenylpropionaldehyde | cytosol | 1.1.1.1 | 1590_._185_._peg_._1305 or 1590_._185_._peg_._2358 or 1590_._185_._peg_._2498 or 1590_._185_._peg_._2881 or 1590_._185_._peg_._293 | -

Genes: 1590_._185_._peg_._1305, 1590_._185_._peg_._2358, 1590_._185_._peg_._2498, 1590_._185_._peg_._2881, 1590_._185_._peg_._293